One subsystem of Generated by homology with MetaCyc database (JunGeng/Microbiota-D3), a genome-scale metabolic model of Hoylesella buccalis ATCC 35310: 3 reactions and 3 genes.

1. glucose-1-phosphate thymidylyltransferase;dTDP-glucose pyrophosphorylase, EC 2.7.7.24
   alpha-D-glucopyranose 1-phosphate + H+ + dTTP → dTDP-alpha-D-glucose + diphosphate  (system)
   Genes: WP_004350591.1

2. dTDP-glucose 4,6-dehydratase;dTDP-D-glucose 4,6-dehydratase;dTDP-glucose-4,6-dehydratase, EC 4.2.1.46
   dTDP-alpha-D-glucose → dTDP-4-dehydro-6-deoxy-alpha-D-glucopyranose + H2O  (system)
   Genes: WP_004349806.1

3. dTDP-4-dehydro-6-deoxy-alpha-D-glucose 3,5-epimerase;dTDP-4-dehydrorhamnose 3,5-epimerase;dTDP-4-keto-6-deoxyglucose 3,5-epimerase;dTDP-4-dehydro-6-deoxy-glucose-3,5-epimerase;dTDP-alpha-L-rhamnose synthase, EC 5.1.3.13
   dTDP-4-dehydro-6-deoxy-alpha-D-glucopyranose → dTDP-4-dehydro-beta-L-rhamnose  (system)
   Genes: WP_004348823.1

Subsystem: dTDP-L-rhamnose biosynthesis